Glycine, serine and threonine metabolism - Mesorhizobium sp. ANAO-SY3R2
KEGG pathway mess00260
Organism: Mesorhizobium sp. ANAO-SY3R2 (Prokaryotes > Bacteria > Alphaproteobacteria > Mesorhizobium)
The steps and any description are KEGG's general ones. This genome's genes are matched to them by orthology.
Class: Metabolism > Amino acid metabolism

## Threonine biosynthesis, aspartate => homoserine => threonine (module M00018, complete in this genome)
(1) L-Aspartate => 4-Phospho-L-aspartate. ATP + L-Aspartate <=> ADP + 4-Phospho-L-aspartate (R00480, EC 2.7.2.4). Catalysed by aspartate kinase: ABSY17_06890.
(2) 4-Phospho-L-aspartate => L-Aspartate 4-semialdehyde. L-Aspartate 4-semialdehyde + Orthophosphate + NADP+ <=> 4-Phospho-L-aspartate + NADPH + H+ (R02291, EC 1.2.1.11). Catalysed by aspartate-semialdehyde dehydrogenase: ABSY17_24165.
(3) L-Aspartate 4-semialdehyde <=> L-Homoserine. L-Homoserine + NAD+ <=> L-Aspartate 4-semialdehyde + NADH + H+ (R01773, EC 1.1.1.3). Catalysed by homoserine dehydrogenase: ABSY17_14635. Alternatively: L-Homoserine + NADP+ <=> L-Aspartate 4-semialdehyde + NADPH + H+ (R01775, EC 1.1.1.3). Catalysed by homoserine dehydrogenase: ABSY17_14635.
(4) L-Homoserine => O-Phospho-L-homoserine. ATP + L-Homoserine <=> ADP + O-Phospho-L-homoserine (R01771, EC 2.7.1.39). Catalysed by homoserine kinase type II: ABSY17_18700.
(5) O-Phospho-L-homoserine => L-Threonine. O-Phospho-L-homoserine + H2O <=> L-Threonine + Orthophosphate (R01466, EC 4.2.3.1). Catalysed by threonine synthase: thrC (ABSY17_18660).

## Serine biosynthesis, glycerate-3P => serine (module M00020, complete in this genome)
(1) 3-Phospho-D-glycerate <=> 3-Phosphonooxypyruvate. 3-Phospho-D-glycerate + NAD+ <=> 3-Phosphonooxypyruvate + NADH + H+ (R01513, EC 1.1.1.95). Catalysed by D-3-phosphoglycerate dehydrogenase / 2-oxoglutarate reductase: ABSY17_03435, serA (ABSY17_04955).
(2) 3-Phosphonooxypyruvate <=> O-Phospho-L-serine. O-Phospho-L-serine + 2-Oxoglutarate <=> 3-Phosphonooxypyruvate + L-Glutamate (R04173, EC 2.6.1.52). Catalysed by phosphoserine aminotransferase: ABSY17_04960.
(3) O-Phospho-L-serine => L-Serine. O-Phospho-L-serine + H2O <=> L-Serine + Orthophosphate (R00582, EC 3.1.3.3). Catalysed by phosphoserine phosphatase: serB (ABSY17_10830).

## Betaine biosynthesis, choline => betaine (module M00555, complete in this genome)
(1) Choline => Betaine aldehyde. Choline + Acceptor <=> Betaine aldehyde + Reduced acceptor (R01025, EC 1.1.99.1). Catalysed by choline dehydrogenase: betA (ABSY17_01205), betA (ABSY17_18375).
(2) Betaine aldehyde => Betaine. Betaine aldehyde + NAD+ + H2O <=> Betaine + NADH + 2 H+ (R02565, EC 1.2.1.8). Catalysed by betaine-aldehyde dehydrogenase: betB (ABSY17_18380). Alternatively: Betaine aldehyde + NADP+ + H2O <=> Betaine + NADPH + 2 H+ (R02566, EC 1.2.1.8). Catalysed by betaine-aldehyde dehydrogenase: betB.

## Glycine cleavage system (module M00621, complete in this genome)
(1) Glycine + Lipoylprotein <=> [Protein]-S8-aminomethyldihydrolipoyllysine + CO2 (R03425, EC 1.4.4.2). Catalysed by glycine cleavage system P protein (glycine dehydrogenase): gcvP (ABSY17_14535).
(2) [Protein]-S8-aminomethyldihydrolipoyllysine + Tetrahydrofolate <=> Dihydrolipoylprotein + 5,10-Methylenetetrahydrofolate + Ammonia (R04125, EC 2.1.2.10). Catalysed by glycine cleavage system T protein (aminomethyltransferase): gcvT (ABSY17_14525).
(3) Dihydrolipoylprotein => Lipoylprotein. Dihydrolipoylprotein + NAD+ <=> Lipoylprotein + NADH + H+ (R03815, EC 1.8.1.4). Catalysed by dihydrolipoyl dehydrogenase: lpdA (ABSY17_02120), lpdA (ABSY17_06130), lpdA (ABSY17_12690), lpdA (ABSY17_24895).
(4) From the substrate of step 2: Glycine + Tetrahydrofolate => Ammonia + 5,10-Methylenetetrahydrofolate. Glycine + Tetrahydrofolate + NAD+ <=> 5,10-Methylenetetrahydrofolate + Ammonia + CO2 + NADH + H+ (R01221, EC 1.4.1.27). Catalysed by glycine cleavage system P protein (glycine dehydrogenase): gcvP; dihydrolipoyl dehydrogenase: lpdA; glycine cleavage system T protein (aminomethyltransferase): gcvT; glycine cleavage system H protein: gcvH (ABSY17_14530).

## Cysteine biosynthesis, homocysteine + serine => cysteine (module M00338, complete in this genome)
(1) L-Serine + L-Homocysteine => L-Cystathionine. L-Serine + L-Homocysteine <=> L-Cystathionine + H2O (R01290, EC 4.2.1.22). Catalysed by cystathionine beta-synthase: ABSY17_23020.
(2) L-Cystathionine <=> L-Cysteine. L-Cystathionine + H2O <=> L-Cysteine + Ammonia + 2-Oxobutanoate (R01001, EC 4.4.1.1). Catalysed by cystathionine gamma-lyase: ABSY17_10165, ABSY17_23025.

## Betaine degradation, bacteria, betaine => pyruvate (module M00975, partly present)
(1) Betaine => N,N-Dimethylglycine. Reaction R13016. No gene is listed for this step.
(2) N,N-Dimethylglycine => Sarcosine. N,N-Dimethylglycine + Tetrahydrofolate + Electron-transferring flavoprotein <=> Sarcosine + 5,10-Methylenetetrahydrofolate + Reduced electron-transferring flavoprotein (R01565, EC 1.5.8.4). Catalysed by dimethylglycine dehydrogenase: ABSY17_11325, ABSY17_11530.
(3) Sarcosine => Glycine. Sarcosine + H2O + Oxygen <=> Glycine + Formaldehyde + Hydrogen peroxide (R00610, EC 1.5.3.1). Catalysed by sarcosine oxidase, subunit alpha: ABSY17_02655, ABSY17_07495; sarcosine oxidase, subunit beta: ABSY17_02665, ABSY17_07485; sarcosine oxidase, subunit delta: ABSY17_02660, ABSY17_07490; sarcosine oxidase, subunit gamma: ABSY17_02650, ABSY17_07500. Alternatively: Sarcosine + Tetrahydrofolate + Oxygen <=> Glycine + 5,10-Methylenetetrahydrofolate + Hydrogen peroxide (R12967, EC 1.5.3.24). Catalysed by sarcosine oxidase, subunit alpha: ABSY17_02655, ABSY17_07495; sarcosine oxidase, subunit beta: ABSY17_02665, ABSY17_07485; sarcosine oxidase, subunit delta: ABSY17_02660, ABSY17_07490; sarcosine oxidase, subunit gamma: ABSY17_02650, ABSY17_07500.
(4) Glycine <=> L-Serine. 5,10-Methylenetetrahydrofolate + Glycine + H2O <=> Tetrahydrofolate + L-Serine (R00945, EC 2.1.2.1). Catalysed by glycine hydroxymethyltransferase: glyA (ABSY17_16450).
(5) L-Serine => Pyruvate. L-Serine <=> Pyruvate + Ammonia (R00220, EC 4.3.1.17, 4.3.1.19). Catalysed by L-serine dehydratase: ABSY17_12425; threonine dehydratase: ABSY17_03735, ilvA (ABSY17_15555), ABSY17_18370.

## Further reactions
* L-Threonine <=> Glycine. L-Threonine <=> Glycine + Acetaldehyde (R00751, EC 4.1.2.48). Catalysed by threonine aldolase: ABSY17_07745.
* Glycine <=> L-2-Amino-3-oxobutanoic acid. Acetyl-CoA + Glycine <=> CoA + L-2-Amino-3-oxobutanoic acid (R00371, EC 2.3.1.29). Catalysed by glycine C-acetyltransferase: ABSY17_17075.
* Glycine => 5-Aminolevulinate. Succinyl-CoA + Glycine <=> 5-Aminolevulinate + CoA + CO2 (R00830, EC 2.3.1.37). Catalysed by 5-aminolevulinate synthase: hemA (ABSY17_19985).
* Glycine <=> L-Allothreonine. L-Allothreonine <=> Glycine + Acetaldehyde (R06171, EC 4.1.2.48). Catalysed by threonine aldolase: ABSY17_07745.
* L-Threonine => 2-Oxobutanoate. L-Threonine <=> 2-Oxobutanoate + Ammonia (R00996, EC 4.3.1.19). Catalysed by threonine dehydratase: ABSY17_03735, ilvA, ABSY17_18370.
* L-Threonine => L-2-Amino-3-oxobutanoic acid. L-Threonine + NAD+ <=> L-2-Amino-3-oxobutanoic acid + NADH + H+ (R01465, EC 1.1.1.103). Catalysed by threonine 3-dehydrogenase: tdh (ABSY17_17070).
* L-Serine => L-Cysteine. L-Serine + Hydrogen sulfide <=> L-Cysteine + H2O (R00891, EC 4.2.1.22). Catalysed by cystathionine beta-synthase: ABSY17_23020.
* L-Serine => Phosphatidylserine. CDP-diacylglycerol + L-Serine <=> CMP + Phosphatidylserine (R01800, EC 2.7.8.8). Catalysed by CDP-diacylglycerol---serine O-phosphatidyltransferase: ABSY17_17630.
* L-Serine => L-Tryptophan. L-Serine + Indoleglycerol phosphate <=> L-Tryptophan + D-Glyceraldehyde 3-phosphate + H2O (R02722, EC 4.2.1.20). Catalysed by tryptophan synthase alpha chain: trpA (ABSY17_23750); tryptophan synthase beta chain: trpB (ABSY17_23745).
* D-Glycerate => 2-Phospho-D-glycerate. D-Glycerate + ATP <=> 2-Phospho-D-glycerate + ADP (R08572, EC 2.7.1.165). Catalysed by glycerate 2-kinase: ABSY17_07320.
* 2-Phospho-D-glycerate <=> 3-Phospho-D-glycerate (R01518, EC 5.4.2.11). Catalysed by 2,3-bisphosphoglycerate-dependent phosphoglycerate mutase: ABSY17_23540.

## Other genes on the map
* ABSY17_21005: glyoxylate/hydroxypyruvate reductase

## Modules complete in this genome
* Serine biosynthesis, glycerate-3P => serine (M00020)
* Cysteine biosynthesis, homocysteine + serine => cysteine (M00338)
* Threonine biosynthesis, aspartate => homoserine => threonine (M00018)
* Betaine biosynthesis, choline => betaine (M00555)
* Glycine cleavage system (M00621)
